Pathway: Degradation of aromatic compounds - Planktomarina temperata
KEGG pathway ptp01220
Organism: Planktomarina temperata (Prokaryotes > Bacteria > Alphaproteobacteria > Planktomarina)
Derived from the reference map by orthology, which does not show that the pathway is active here.
Class: Pathway map

Microorganisms are known to be capable of degrading diverse chemical substances including man-made chemicals in the environment that are mostly aromatic compounds. This diagram illustrates combination patterns of reaction modules for biodegradation of aromatic compounds, consisting of three main types of ring dihydroxylation modules, followed by meta- or ortho-cleavage modules, together with an optional preprocessing module for converting methyl group to carboxyl group on the aromatic ring.

Reactions:
* trans-Cinnamate => cis-3-(3-Carboxyethenyl)-3,5-cyclohexadiene-1,2-diol. trans-Cinnamate + Oxygen + NADH + H+ <=> cis-3-(3-Carboxyethenyl)-3,5-cyclohexadiene-1,2-diol + NAD+ (R06783, EC 1.14.12.19). Catalysed by 3-phenylpropionate/trans-cinnamate dioxygenase ferredoxin reductase component: thcD (RCA23_c03430); 3-phenylpropionate/trans-cinnamate dioxygenase ferredoxin component: RCA23_c27130.
* 2-Hydroxy-5-carboxymethylmuconate semialdehyde => 5-Carboxymethyl-2-hydroxymuconate. 2-Hydroxy-5-carboxymethylmuconate semialdehyde + NAD+ + H2O <=> 5-Carboxymethyl-2-hydroxymuconate + NADH + H+ (R04418, EC 1.2.1.60). Catalysed by 5-carboxymethyl-2-hydroxymuconic-semialdehyde dehydrogenase: hpaE (RCA23_c25350).
* 5-Carboxymethyl-2-hydroxymuconate <=> 5-Carboxy-2-oxohept-3-enedioate (R04379, EC 5.3.3.10). Catalysed by 5-carboxymethyl-2-hydroxymuconate isomerase: hpaF (RCA23_c29310).
* 2-Oxo-2,3-dihydrofuran-5-acetate => 3-Oxoadipate. 2-Oxo-2,3-dihydrofuran-5-acetate + H2O <=> 3-Oxoadipate (R02991, EC 3.1.1.24). Catalysed by 3-oxoadipate enol-lactonase: catD (RCA23_c20200).
* 3,4-Dihydroxybenzoate => 3-Carboxy-cis,cis-muconate. 3,4-Dihydroxybenzoate + Oxygen <=> 3-Carboxy-cis,cis-muconate (R01631, EC 1.13.11.3). Catalysed by protocatechuate 3,4-dioxygenase, alpha subunit: pcaG (RCA23_c25390); protocatechuate 3,4-dioxygenase, beta subunit: pcaH (RCA23_c25400).
* 3-Carboxy-cis,cis-muconate => 2-Carboxy-2,5-dihydro-5-oxofuran-2-acetate. 2-Carboxy-2,5-dihydro-5-oxofuran-2-acetate <=> 3-Carboxy-cis,cis-muconate (R03307, EC 5.5.1.2). Catalysed by 3-carboxy-cis,cis-muconate cycloisomerase: pcaB (RCA23_c25370).
* 2-Carboxy-2,5-dihydro-5-oxofuran-2-acetate => 2-Oxo-2,3-dihydrofuran-5-acetate. 2-Carboxy-2,5-dihydro-5-oxofuran-2-acetate <=> 2-Oxo-2,3-dihydrofuran-5-acetate + CO2 (R03470, EC 4.1.1.44). Catalysed by 4-carboxymuconolactone decarboxylase: RCA23_c18680, pcaC (RCA23_c25410).
* 4-Hydroxybenzoate => 3,4-Dihydroxybenzoate. 4-Hydroxybenzoate + Oxygen + NADPH + H+ <=> 3,4-Dihydroxybenzoate + NADP+ + H2O (R01298, EC 1.14.13.2). Catalysed by p-hydroxybenzoate 3-monooxygenase: pobA (RCA23_c29080).
* epsilon-Caprolactone => 6-Hydroxyhexanoic acid. epsilon-Caprolactone + H2O <=> 6-Hydroxyhexanoic acid (R03751, EC 3.1.1.17). Catalysed by gluconolactonase: RCA23_c24630.
* 4-Hydroxyphenylacetate => 3,4-Dihydroxyphenylacetate. 4-Hydroxyphenylacetate + Oxygen + NADH + H+ <=> 3,4-Dihydroxyphenylacetate + NAD+ + H2O (R02698, EC 1.14.14.9). Catalysed by 4-hydroxyphenylacetate 3-monooxygenase: hpaH (RCA23_c29330).
* Phenylpropanoate => cis-3-(Carboxy-ethyl)-3,5-cyclo-hexadiene-1,2-diol. Phenylpropanoate + Oxygen + NADH + H+ <=> cis-3-(Carboxy-ethyl)-3,5-cyclo-hexadiene-1,2-diol + NAD+ (R06782, EC 1.14.12.19). Catalysed by 3-phenylpropionate/trans-cinnamate dioxygenase ferredoxin reductase component: thcD; 3-phenylpropionate/trans-cinnamate dioxygenase ferredoxin component: RCA23_c27130.
* 1-Hydroxymethylnaphthalene => 1-Naphthaldehyde. 1-Hydroxymethylnaphthalene + NAD+ <=> 1-Naphthaldehyde + NADH + H+ (R06917, EC 1.1.1.1). Catalysed by S-(hydroxymethyl)glutathione dehydrogenase / alcohol dehydrogenase: adhI (RCA23_c04970).
* (2-Naphthyl)methanol => 2-Naphthaldehyde. (2-Naphthyl)methanol + NAD+ <=> 2-Naphthaldehyde + NADH + H+ (R06927, EC 1.1.1.1). Catalysed by S-(hydroxymethyl)glutathione dehydrogenase / alcohol dehydrogenase: adhI.
